Cardiolipin Biosynthesis CL(12:0/15:1(11Z)/16:0/23:1(9Z)) (PW006971)

Organism: Saccharomyces cerevisiae S288C
Source: YMDB

Reactions of these enzymes among the pathway's metabolites:
1. PA(12:0/15:1(11Z)) + Hydrogen Ion + Cytidine triphosphate => Pyrophosphate + CDP-DG(12:0/15:1(11Z)); enzyme: Phosphatidate cytidylyltransferase (CDS1), Phosphatidate cytidylyltransferase, mitochondrial (TAM41)
2. CDP-DG(12:0/15:1(11Z)) + Glycerol 3-phosphate => PGP(16:0/16:0) + Hydrogen Ion + Cytidine monophosphate; enzyme: CDP-diacylglycerol--glycerol-3-phosphate 3-phosphatidyltransferase (PGS1)
3. PGP(16:0/16:0) + water => phosphate + PG(16:0/16:0); enzyme: Phosphatidylglycerophosphatase GEP4, mitochondrial (GEP4)
4. PG(16:0/16:0) + CDP-DG(16:0/23:1(9Z)) => Cytidine monophosphate + Hydrogen Ion + CL(12:0/15:1(11Z)/16:0/23:1(9Z)); enzyme: Cardiolipin synthase (CRD1)
5. CL(12:0/15:1(11Z)/16:0/23:1(9Z)) => 1-MLCL(0:0/16:0/16:0/16:0); enzyme: Cld1p (N1P9W4)
6. 2-MLCL(16:0/16:0/16:0/0:0) => CL(12:0/15:1(11Z)/16:0/23:1(9Z)); enzyme: Taz1p (N1NWI7)

Proteins:
Probable 1-acyl-sn-glycerol-3-phosphate acyltransferase (SLC1, YDL052C, P33333); Glycerol-3-phosphate O-acyltransferase 1 (GPT1, YBL011W, P32784); Glycerol-3-phosphate O-acyltransferase 2 (GPT2, YKR067W, P36148); Lysophospholipid acyltransferase (ALE1, YOR175C, Q08548); CDP-diacylglycerol--glycerol-3-phosphate 3-phosphatidyltransferase (PGS1, YCL004W, P25578); Phosphatidate cytidylyltransferase (CDS1, YBR029C, P38221); Cardiolipin synthase (CRD1, YDL142C, Q07560); Lipase 5 (TGL5, YOR081C, Q12043); Lipase 4 (TGL4, YKR089C, P36165); Phosphatidylglycerophosphatase GEP4, mitochondrial (GEP4, YHR100C, P38812); Taz1p (N1NWI7); Cld1p (N1P9W4); Mitochondrial distribution and morphology protein 35 (MDM35, YKL053C-A, O60200); Mitochondrial distribution and morphology protein 10 (MDM10, YAL010C, P18409); Maintenance of mitochondrial morphology protein 1 (MMM1, YLL006W, P41800); Mitochondrial distribution and morphology protein 34 (MDM34, YGL219C, P53083); Phosphatidate cytidylyltransferase, mitochondrial (TAM41, YGR046W, P53230); Protein UPS1, mitochondrial (UPS1, YLR193C, Q05776); Lysophosphatidic acid:oleoyl-CoA acyltransferase 1 (LOA1, YPR139C, Q06508); Mitochondrial distribution and morphology protein 12 (MDM12, YOL009C, Q92328)

Metabolites:
Coenzyme A; Glycerol 3-phosphate; Pyrophosphate; LPA(16:0/0:0); Cytidine triphosphate; Palmityl-CoA; Dihydroxyacetone phosphate; Cytidine monophosphate; NADPH; NADP; hexadec-2-enoyl-CoA; palmitoyl-CoA; hydron; water; phosphate; PA(16:0/16:1(9Z)); CL(12:0/15:1(11Z)/16:0/23:1(9Z)); 1-MLCL(0:0/16:0/16:0/16:0); 2-MLCL(16:0/16:0/16:0/0:0); CDP-DG(12:0/15:1(11Z)); CDP-DG(16:0/23:1(9Z)); PA(12:0/15:1(11Z)); PGP(16:0/16:0); PG(16:0/16:0); Glycerone phosphate